EMBL GEMs Barnesiella intestinihominis YIT 11860: Transport, Outer Membrane
Organism: Barnesiella intestinihominis YIT 11860
12 reactions and 7 genes.
The model file names no subsystems; reactions are grouped by the subsystem or pathway that their identifiers have in BiGG, VMH, KEGG or MetaCyc, so a group may be only a fragment of its pathway.

- Chromate [extracellular space] ⇌ Chromate [periplasm]. Cromate transport via diffusion (extracellular to periplasm), encoded by HMPREF9448_RS02970 [WP_008861107_1].
- Deoxyadenosine [extracellular space] ⇌ Deoxyadenosine [periplasm]. Deoxyadenosine transport via diffusion (extracellular to periplasm), no gene assigned.
- Deoxycytidine [extracellular space] ⇌ Deoxycytidine [periplasm]. Deoxycytidine transport via diffusion (extracellular to periplasm), no gene assigned.
- Deoxyuridine [extracellular space] ⇌ Deoxyuridine [periplasm]. Deoxyuridine transport via diffusion (extracellular to periplasm), no gene assigned.
- Guanine [extracellular space] ⇌ Guanine [periplasm]. Guanine transport via diffusion (extracellular to periplasm), encoded by HMPREF9448_RS02970 [WP_008861107_1].
- 4-Hydroxyphenylacetate [extracellular space] ⇌ 4-Hydroxyphenylacetate [periplasm]. 4-hydroxyphenylacetate transport via diffusion (extracellular to periplasm), encoded by HMPREF9448_RS04110 [WP_008861332_1].
- KDO(2)-lipid IV(A) [periplasm] → KDO(2)-lipid IV(A) [extracellular space]. KDO(2)-lipid IV A transport via vector (periplasm to extracellular), no gene assigned.
- Toluene [extracellular space] ⇌ Toluene [periplasm]. Toluene  outer membrane porin transport, encoded by HMPREF9448_RS02970 [WP_008861107_1].
- Novobiocin [extracellular space] ⇌ Novobiocin [periplasm]. Novobiocin transport via diffusion (extracellular to periplasm), spontaneous (no gene).
- H+ [periplasm] + Novobiocin [periplasm] → H+ [cytosol] + Novobiocin [extracellular space]. Novobiocin transport via TolC system, encoded by (HMPREF9448_RS00420 [WP_008860716_1] and HMPREF9448_RS06590 [WP_008861807_1] and HMPREF9448_RS08040 [WP_008862102_1]) or (HMPREF9448_RS06590 [WP_008861807_1] and HMPREF9448_RS08040 [WP_008862102_1] and WP_040296039.1) or (HMPREF9448_RS06590 [WP_008861807_1] and WP_040296039.1 and WP_051008912.1).
- Rifampin [extracellular space] ⇌ Rifampin [periplasm]. Rifampin transport via diffusion (extracellular to periplasm), spontaneous (no gene).
- H+ [periplasm] + Rifampin [periplasm] → H+ [cytosol] + Rifampin [extracellular space]. Rifampin transport via TolC system, encoded by (HMPREF9448_RS00420 [WP_008860716_1] and HMPREF9448_RS06590 [WP_008861807_1] and HMPREF9448_RS08040 [WP_008862102_1]) or (HMPREF9448_RS06590 [WP_008861807_1] and HMPREF9448_RS08040 [WP_008862102_1] and WP_040296039.1) or (HMPREF9448_RS06590 [WP_008861807_1] and WP_040296039.1 and WP_051008912.1).